32019.101 (emmamglass/PATHGENN): Pyruvate metabolism
Organism: Campylobacter fetus subsp. fetus
8 reactions and 10 genes.
The model file names no subsystems; reactions are grouped by the subsystem or pathway that their identifiers have in BiGG, VMH, KEGG or MetaCyc, so a group may be only a fragment of its pathway.
Identifiers like cfv:CFVI03293_1031 are KEGG genes, often of other species, which seem to stand in for this genome's matching genes.

1. Glyoxalase Ii (rxn33079_c), EC 3.1.2.6
   (R)-S-Lactoylglutathione + H2O <=> GSH + D-Lactate + H+  (cytosol)
   Genes: cfv:CFVI03293_1031 or mcak:MCCS_05850 or spet:CEP67_02200 or gmr:GmarT_49660

2. (S)-Malate:(acceptor) oxidoreductase (rxn00935_c), EC 1.1.5.4
   FAD + L-Malate <=> Oxaloacetate + FADH2  (cytosol)
   Genes: cft:CFF04554_0621

3. Aldehyde Dehydrogenase (rxn38862_c), EC 1.2.1.22, 1.2.1.23, 1.2.1.3
   H2O + NAD + 2-Oxopropanal <=> NADH + Pyruvate + 2 H+  (cytosol)
   Genes: cff:CFF8240_0070

4. L-Lactate Dehydrogenase (Ferricytochrome) (rxn35452_c), EC 1.1.2.3
   2 Cytochrome c3+ + L-Lactate <=> 2 Cytochrome c2+ + Pyruvate + 2 H+  (cytosol)
   Genes: spiu:SPICUR_03650

5. Malate Dehydrogenase (Oxaloacetate Decarboxylating) (Nadp+) (rxn27983_c), EC 1.1.1.40
   NADP + L-Malate <=> NADPH + CO2 + Pyruvate  (cytosol)
   Genes: cff:CFF8240_1560

6. NTP:pyruvate O2-phosphotransferase (rxn01667_c), EC 2.7.1.40
   NTP + Pyruvate <=> NDP + Phosphoenolpyruvate + H+  (cytosol)
   Genes: cff:CFF8240_0630

7. (S)-lactaldehyde:NAD+ oxidoreductase (rxn30087_c), EC 1.2.1.-, 1.2.1.21, 1.2.1.22
   H2O + NAD + L-Lactaldehyde <=> NADH + 2 H+ + L-Lactate  (cytosol)
   Genes: cff:CFF8240_0070

8. Acylphosphatase (rxn34196_c), EC 3.6.1.7
   H2O + Acetylphosphate => Phosphate + Acetate + H+  (cytosol)
   Genes: sca:SCA_1047